One subsystem of Recon3D_copy (cdanielmachado/fluxbound), a genome-scale metabolic model of Homo sapiens: 445 reactions and 48 genes (part 2 of 2).
The model file names no subsystems; reactions are grouped by the subsystem or pathway that their identifiers have in BiGG, VMH, KEGG or MetaCyc, so a group may be only a fragment of its pathway.

203. Carnitine O-Acetyltransferase
   10Z-Heptadecenoyl Coenzyme A + L-Carnitine ⇌ Heptadecenoylcarnitine(7) + CoA  (mitochondria)
   Genes: CRAT or CPT2

204. Carnitine O-Acetyltransferase
   9Z-Heptadecenoyl Coenzyme A + L-Carnitine ⇌ Heptadecenoylcarnitine(8) + CoA  (mitochondria)
   Genes: CRAT or CPT2

205. Octadecanoyl-l-carnitine:carnitine antiport (Cytosol to mitochondira)
   L-Carnitine [mitochondria] + Stearoylcarnitine [cytosol] ⇌ L-Carnitine [cytosol] + Stearoylcarnitine [mitochondria]
   Genes: SLC22A9 or SLC22A1 or SLC25A20 or SLC25A29 or SLC22A4

206. HMR 2661
   L-Carnitine [cytosol] + Vaccenyl carnitine [mitochondria] ⇌ L-Carnitine [mitochondria] + Vaccenyl carnitine [cytosol]
   Genes: SLC22A9 or SLC22A1 or SLC25A20 or SLC25A29 or SLC22A4

207. Carnitine O-Acetyltransferase
   13Z-Octadecenoyl Coenzyme A + L-Carnitine ⇌ CoA + Octadecenoyl carnitine  (mitochondria)
   Genes: CRAT or CPT2

208. HMR 2740
   10Z,13Z,16Z,19Z-Docosatetraenoylcarnitine [cytosol] + L-Carnitine [mitochondria] ⇌ 10Z,13Z,16Z,19Z-Docosatetraenoylcarnitine [mitochondria] + L-Carnitine [cytosol]
   Genes: SLC22A9 or SLC22A1 or SLC25A20 or SLC25A29 or SLC22A4

209. Carnitine O-Acetyltransferase
   All-cis-10,13,16,19-docosatetraenoyl-CoA + L-Carnitine ⇌ 10Z,13Z,16Z,19Z-Docosatetraenoylcarnitine + CoA  (mitochondria)
   Genes: CRAT or CPT2

210. Transport of 3aib D into mitochondria
   D-3-Amino-isobutanoate [cytosol] ⇌ D-3-Amino-isobutanoate [mitochondria]
   MetaNetX MNXR94852

211. Glutamate semi-aldehyde transport, mitochondrial
   L-Glutamate 5-semialdehyde [mitochondria] ⇌ L-Glutamate 5-semialdehyde [cytosol]
   MetaNetX MNXR100278

212. Transport of dCTP into mitochondria
   DCTP [cytosol] → DCTP [mitochondria]
   MetaNetX MNXR97205

213. Transport of dGTP into mitochondria
   DGTP [cytosol] → DGTP [mitochondria]
   MetaNetX MNXR97328

214. Transport of dTTP into mitochondria
   DTTP [cytosol] → DTTP [mitochondria]
   MetaNetX MNXR97810

215. Transport of ubiquinol into cytosol
   Ubiquinol-10 [mitochondria] ⇌ Ubiquinol-10 [cytosol]
   MetaNetX MNXR103390

216. Diphopshate transporter, mitochondrial
   Diphosphate [cytosol] ⇌ Diphosphate [mitochondria]
   MetaNetX MNXR103112

217. Transport of N-Acetylmethionine, Intracellular
   N-Acetylmethionine [cytosol] ⇌ N-Acetylmethionine [mitochondria]

218. Intra-Cellular Transport of Acetyl-Threonine
   Acetyl-Threonine [mitochondria] ⇌ Acetyl-Threonine [cytosol]

219. Transport of Acetyl Isoleucine, Intracellular
   Acetyl Isoleucine (Chemspider Id: 9964364) [mitochondria] ⇌ Acetyl Isoleucine (Chemspider Id: 9964364) [cytosol]

220. Transport of Acetyl Leucine, Intracellular
   N-Acetylleucine [mitochondria] ⇌ N-Acetylleucine [cytosol]

221. Transport of Acetyl Homoserine, Intracellular
   Acetylhomoserine [mitochondria] ⇌ Acetylhomoserine [cytosol]

222. Transport of Phenylacetylglycine, Mitochondrial
   Phenylacetylglycine [mitochondria] ⇌ Phenylacetylglycine [cytosol]

223. Transport of Hexanoate (N-C6:0), Mitochondrial
   Hexanoate (n-C6:0) [mitochondria] ⇌ Hexanoate (n-C6:0) [cytosol]

224. Phenylacetaldehyde transport  mitochondrial
   Phenylacetaldehyde [cytosol] ⇌ Phenylacetaldehyde [mitochondria]
   MetaNetX MNXR102312

225. Intracellular Transport of Benzoate
   Benzoate [cytosol] ⇌ Benzoate [mitochondria]

226. Transport of Phosphatidate, Mitochondrial
   Phosphatidic acid (homo sapiens) [cytosol] ⇌ Phosphatidic acid (homo sapiens) [mitochondria]

227. Transport of Methylmalonate, Mitochondrial
   Methylmalonate [mitochondria] ⇌ Methylmalonate [cytosol]

228. Transport of 3-Hydroxy-Isobutyrate, Mitochondrial
   3-Hydroxy-2-methylpropanoate [mitochondria] → 3-Hydroxy-2-methylpropanoate [cytosol]

229. Transport of N-Acetyl-L-Glutamate, Mitochondrial
   N-Acetyl-L-glutamate [cytosol] ⇌ N-Acetyl-L-glutamate [mitochondria]

230. Transport of Lipoamide, Mitochondrial
   H+ [mitochondria] + Lipoamide [mitochondria] ⇌ H+ [cytosol] + Lipoamide [cytosol]

231. Transport of L-Homoserine, Mitochondrial
   L-Homoserine [mitochondria] ⇌ L-Homoserine [cytosol]

232. Transport of Phosphatidylglycerol, Endoplasmatic Reticulum
   Phosphatidylglycerol (homo sapiens) [mitochondria] ⇌ Phosphatidylglycerol (homo sapiens) [cytosol]

233. Transport of 4-Hydroxy-Butyrate, Mitochondrial
   4-Hydroxy-Butyrate [mitochondria] → 4-Hydroxy-Butyrate [cytosol]

234. Transport of Phenylpyruvate via Proton Symport, Mitochondrial
   H+ [mitochondria] + Phenylpyruvate [mitochondria] ⇌ H+ [cytosol] + Phenylpyruvate [cytosol]
   Genes: MPC1 and MPC2

235. 2-Methylbutyrylglycine Transport, Mitochondrial
   2-methylbutyrylglycine [mitochondria] → 2-methylbutyrylglycine [cytosol]

236. 3-Methyl-Crotonyl-Glycine Transport, Mitochondrial
   3-methylcrotonoylglycine [mitochondria] → 3-methylcrotonoylglycine [cytosol]

237. Transport of 7, 10, 13-Hexadecatrienoic Acid into Cytosol
   H+ [cytosol] + (Z,Z,Z)-7,10,13-Hexadecatrienoic Acid [mitochondria] → H+ [mitochondria] + (Z,Z,Z)-7,10,13-Hexadecatrienoic Acid [cytosol]
   Genes: UCP1

238. Isovalerylglycine Transport, Mitochondrial
   Isovalerylglycine [mitochondria] → Isovalerylglycine [cytosol]

239. Transport of Isobutyrylglycine into Cytosol
   Isobutyrylglycine [mitochondria] → Isobutyrylglycine [cytosol]

240. Transport of Trans-4-Coumarate, Mitochondrial
   Trans 4 Hydroxycinnamate [mitochondria] ⇌ Trans 4 Hydroxycinnamate [cytosol]

241. 4 Hydroxybenzoate mitochondrial transport
   4-Hydroxybenzoate [cytosol] ⇌ 4-Hydroxybenzoate [mitochondria]
   MetaNetX MNXR95013

242. Transport of Succinic Semialdehyde, Mitochondrial
   Succinic semialdehyde [mitochondria] ⇌ Succinic semialdehyde [cytosol]

243. Transport of 2-Methyl-3-Oxo-Valerate, Mitochondrial
   2-Methyl-3-Oxo-Valerate [mitochondria] → 2-Methyl-3-Oxo-Valerate [cytosol]

244. Transport of Gd3, Mitochondrial
   GD3 (homo sapiens) [cytosol] → GD3 (homo sapiens) [mitochondria]

245. Fatty Acid Intracellular Transport, Mitochondrial
   Tetracosapentaenoyl coenzyme A, n-3 [cytosol] ⇌ Tetracosapentaenoyl coenzyme A, n-3 [mitochondria]

246. Transport of 3-Methyl-Glutaconate, Mitochondrial
   3-Methyl-Glutaconate [mitochondria] → 3-Methyl-Glutaconate [cytosol]

247. HMR 0166
   Pentanoyl Coenzyme A [cytosol] ⇌ Pentanoyl Coenzyme A [mitochondria]

248. HMR 0172
   Heptanoyl Coenzyme A [cytosol] ⇌ Heptanoyl Coenzyme A [mitochondria]

249. HMR 0178
   Nonanoyl Coenzyme A [cytosol] ⇌ Nonanoyl Coenzyme A [mitochondria]

250. Transport of Propionyl-Glycine, Mitochondrial
   Propionyl-Glycine [mitochondria] → Propionyl-Glycine [cytosol]

251. HMR 0587
   Cardiolipin (homo sapiens) [cytosol] ⇌ Cardiolipin (homo sapiens) [mitochondria]

252. HMR 1284
   10,11-dihydro-12-epi-leukotriene B4 [cytosol] ⇌ 10,11-dihydro-12-epi-leukotriene B4 [mitochondria]

253. HMR 1744
   5Beta-Cholestan-3Alpha,7Alpha,12Alpha,24(S)-Tetrol [cytosol] → 5Beta-Cholestan-3Alpha,7Alpha,12Alpha,24(S)-Tetrol [mitochondria]

254. HMR 1745
   5Beta-Cholestane-3Alpha,7Alpha,24-Triol [cytosol] → 5Beta-Cholestane-3Alpha,7Alpha,24-Triol [mitochondria]

255. HMR 1753
   3,7,24THCA [mitochondria] → 3,7,24THCA [cytosol]

256. 7Alpha-Hydroxycholest-4-En-3-One 12Alpha-Hydroxylase
   3alpha,7alpha,12alpha-Trihydroxy-5beta-cholestanoyl-CoA [cytosol] ⇌ 3alpha,7alpha,12alpha-Trihydroxy-5beta-cholestanoyl-CoA [mitochondria]
   Genes: CYP8B1

257. Cholate Coenzyme A Ligase
   Cholate c [mitochondria] → Cholate c [cytosol]
   Genes: SLC27A5 or SLC27A2

258. HMR 4266
   NMN [cytosol] ⇌ NMN [mitochondria]

259. HMR 4756
   Protoporphyrin [cytosol] ⇌ Protoporphyrin [mitochondria]
   Genes: ABCB6

260. HMR 6408
   Dihydrolipoamide [cytosol] + H+ [cytosol] ⇌ Dihydrolipoamide [mitochondria] + H+ [mitochondria]

261. Deoxycytidine facilated transport in mitochondria
   Deoxycytidine [cytosol] ⇌ Deoxycytidine [mitochondria]
   Genes: SLC29A1 or SLC29A2
   MetaNetX MNXR97208

262. 25-hydroxyvitamin D3 transport in mitochondria
   25-Hydroxyvitamin D3 [cytosol] → 25-Hydroxyvitamin D3 [mitochondria]
   MetaNetX MNXR94739

263. 5-glutamyl-10FTHF transport, mitochondrial
   10-formyltetrahydrofolate-[Glu](5) [mitochondria] → 10-formyltetrahydrofolate-[Glu](5) [cytosol]
   MetaNetX MNXR94668

264. 6-glutamyl-10FTHF transport, mitochondrial
   10-formyltetrahydrofolate-[Glu](6) [mitochondria] → 10-formyltetrahydrofolate-[Glu](6) [cytosol]
   MetaNetX MNXR94669

265. 7-glutamyl-10FTHF transport, mitochondrial
   10-formyltetrahydrofolate-[Glu](7) [mitochondria] → 10-formyltetrahydrofolate-[Glu](7) [cytosol]
   MetaNetX MNXR94670

266. 11-deoxycortisol intracellular transport
   11docrtsl c [cytosol] ⇌ 11docrtsl c [mitochondria]
   MetaNetX MNXR94673

267. 11-deoxycorticosterone intracellular transport
   11-Deoxycorticosterone [cytosol] ⇌ 11-Deoxycorticosterone [mitochondria]
   MetaNetX MNXR94674

268. 4 aminobutanoate mitochondrial transport via diffusion
   4-Aminobutanoate [cytosol] ⇌ 4-Aminobutanoate [mitochondria]
   Rhea 35035, 35036; MetaNetX MNXR94993

269. 4-methylpentanal transport (mitochondria)
   4-Methylpentanal [cytosol] ⇌ 4-Methylpentanal [mitochondria]
   MetaNetX MNXR95036

270. 6-glutamyl-DHF transport,m mitochondrial
   Haxglutamyl folate (DHF) [mitochondria] → Haxglutamyl folate (DHF) [cytosol]
   MetaNetX MNXR95096

271. 6-glutamyl-THF transport,m mitochondrial
   Hexaglutamyl folate (THF) [mitochondria] → Hexaglutamyl folate (THF) [cytosol]
   MetaNetX MNXR95105

272. 7-glutamyl-THF transport,m mitochondrial
   Heptaglutamyl folate (THF) [mitochondria] → Heptaglutamyl folate (THF) [cytosol]
   MetaNetX MNXR95112

273. Acetoacetate mitochondrial transport via H+ symport
   Acetoacetate [cytosol] + H+ [cytosol] ⇌ Acetoacetate [mitochondria] + H+ [mitochondria]
   Genes: SLC16A1
   MetaNetX MNXR95207

274. Acetaldehyde mitochondrial diffusion
   Acetaldehyde [mitochondria] ⇌ Acetaldehyde [cytosol]
   MetaNetX MNXR95212

275. Acetone mitochondrial transport via proton symport
   Acetone [cytosol] + H+ [cytosol] ⇌ Acetone [mitochondria] + H+ [mitochondria]
   Genes: SLC16A1
   MetaNetX MNXR95230

276. Free Diffusion
   Acetone [mitochondria] → Acetone [extracellular space]

277. Acetate mitochondrial transport via proton symport
   Acetate [cytosol] + H+ [cytosol] ⇌ Acetate [mitochondria] + H+ [mitochondria]
   MetaNetX MNXR95429

278. L-asparagine transport, mitochondrial
   L-Asparagine [cytosol] → L-Asparagine [mitochondria]
   MetaNetX MNXR96069

279. ADP/ATP transporter, mitochondrial, EC 2.7.4.6
   ADP [cytosol] + ATP [mitochondria] → ADP [mitochondria] + ATP [cytosol]
   Genes: SLC25A4 or SLC25A6 or SLC25A5
   Rhea 34999, 35000; KEGG R00124; MetaNetX MNXR96123

280. Beta-alanine transport, mitochondria
   Beta-Alanine [cytosol] ⇌ Beta-Alanine [mitochondria]
   MetaNetX MNXR95682

281. Butyrate mitochondrial transport via proton symport, reversible
   Butyrate (n-C4:0) [cytosol] + H+ [cytosol] ⇌ Butyrate (n-C4:0) [mitochondria] + H+ [mitochondria]
   Genes: SLC16A1
   MetaNetX MNXR96353

282. Choline transport via diffusion (cytosol to mitochondria)
   Choline [cytosol] ⇌ Choline [mitochondria]
   Rhea 32753, 32754; MetaNetX MNXR96693

283. Corticosterone intracellular transport
   Corticosterone [cytosol] ⇌ Corticosterone [mitochondria]
   MetaNetX MNXR96918

284. Cytidine facilated transport in mitochondria
   Cytidine [cytosol] ⇌ Cytidine [mitochondria]
   Genes: SLC29A1
   MetaNetX MNXR97043

285. D lactate transport  mitochondrial
   H+ [cytosol] + D-Lactate [cytosol] ⇌ H+ [mitochondria] + D-Lactate [mitochondria]
   Genes: SLC16A1
   MetaNetX MNXR97838

286. DATP transport via ATP antiport
   ATP [mitochondria] + DATP [cytosol] → ATP [cytosol] + DATP [mitochondria]
   Genes: SLC25A19
   MetaNetX MNXR97645

287. DTTP transport via ATP antiport
   ATP [mitochondria] + DTTP [cytosol] → ATP [cytosol] + DTTP [mitochondria]
   Genes: SLC25A19
   MetaNetX MNXR97657

288. DGTP transport via ADP antiport
   ADP [mitochondria] + DGTP [cytosol] → ADP [cytosol] + DGTP [mitochondria]
   Genes: SLC25A19
   MetaNetX MNXR97671

289. Postulated transport reaction
   L 2 Aminoadipate 6 semialdehyde [cytosol] + L 2 Aminoadipate [mitochondria] ⇌ L 2 Aminoadipate 6 semialdehyde [mitochondria] + L 2 Aminoadipate [cytosol]
   MetaNetX MNXR106331

290. S Adenosyl L methionine reversible transport  mitochondrial
   S-Adenosyl-L-methionine [cytosol] ⇌ S-Adenosyl-L-methionine [mitochondria]
   MetaNetX MNXR95809

291. S-Adenosyl-L-methionine reversible transport, mitochondrial
   S-Adenosyl-L-homocysteine [mitochondria] + S-Adenosyl-L-methionine [cytosol] ⇌ S-Adenosyl-L-homocysteine [cytosol] + S-Adenosyl-L-methionine [mitochondria]
   Genes: SLC25A26 or SLC25A26 or SLC25A26
   MetaNetX MNXR95811

292. S adenosyl L homocysteine reversible transport  mitochondrial
   S-Adenosyl-L-homocysteine [cytosol] ⇌ S-Adenosyl-L-homocysteine [mitochondria]
   MetaNetX MNXR95626

293. Intra-Cellular Transport of Acetyl-Glycine
   Acetyl-Glycine [mitochondria] ⇌ Acetyl-Glycine [cytosol]

294. Transport of dATP into mitochondria
   DATP [cytosol] → DATP [mitochondria]
   MetaNetX MNXR97176

295. Dihydroxyacetone phosphate transport  mitochondrial
   Dihydroxyacetone phosphate [mitochondria] → Dihydroxyacetone phosphate [cytosol]
   MetaNetX MNXR97366

296. Transport of ubiquinone into mitochondria
   Ubiquinone-10 [cytosol] ⇌ Ubiquinone-10 [mitochondria]
   MetaNetX MNXR97066

297. Transport of L-Saccharopinate, Intracellular
   L Saccharopine [cytosol] ⇌ L Saccharopine [mitochondria]

298. Transport of Prostaglandin A2, Intracellular
   Prostaglandin A2 [mitochondria] ⇌ Prostaglandin A2 [cytosol]

299. Intracellular Transport for Benzoyl-Glycine
   N-Benzoylglycine [mitochondria] ⇌ N-Benzoylglycine [cytosol]

300. 5,10-Methylenetetrahydrofolate transport from the cytosol to the mitochondria
   5,10-Methylenetetrahydrofolate [cytosol] ⇌ 5,10-Methylenetetrahydrofolate [mitochondria]
   MetaNetX MNXR101630

301. Transport of 2-Methyl-3-Oxopropanoate, Mitochondrial
   2-Methyl-3-oxopropanoate [cytosol] → 2-Methyl-3-oxopropanoate [mitochondria]

302. Transport of 3-(4-Hydroxyphenyl)Lactate, Mitochondrial
   3 4 Hydroxyphenyl lactate [cytosol] + H+ [cytosol] ⇌ 3 4 Hydroxyphenyl lactate [mitochondria] + H+ [mitochondria]

303. Transport of 3-Hydroxypropionate, Mitochondrial
   3-Hydroxypropanoate [cytosol] ⇌ 3-Hydroxypropanoate [mitochondria]

304. Transport of Phosphatidyl Glycerol Phosphate, Mitochondrial
   Phosphatidyl glycerol phosphate (homo sapiens) [mitochondria] ⇌ Phosphatidyl glycerol phosphate (homo sapiens) [cytosol]

305. Transport of Prostaglandin E2, Mitochondrial
   Prostaglandin E2 [mitochondria] ⇌ Prostaglandin E2 [cytosol]

306. Transport of N-Acetyl-L-Cysteine into Cytosol
   N-acetyl-L-cysteine [mitochondria] ⇌ N-acetyl-L-cysteine [cytosol]

307. Agmatine transport from cytosol to the mitochondria
   Agmatine [cytosol] ⇌ Agmatine [mitochondria]

308. Butanoyl-CoA transport (mitochondria)
   Butanoyl-CoA [cytosol] → Butanoyl-CoA [mitochondria]
   MetaNetX MNXR99124

309. HMR 0182
   Decanoyl-CoA (n-C10:0CoA) [cytosol] ⇌ Decanoyl-CoA (n-C10:0CoA) [mitochondria]

310. HMR 0185
   Undecanoyl Coenzyme A [cytosol] ⇌ Undecanoyl Coenzyme A [mitochondria]

311. Transport of Tiglylglycine, Mitochondrial
   Tiglyl Glycine [mitochondria] → Tiglyl Glycine [cytosol]

312. Transport of 3-Hydroxy-Glutarate, Mitochondrial
   3-Hydroxy-Glutarate [mitochondria] → 3-Hydroxy-Glutarate [cytosol]

313. Transport of Glutaconate, Mitochondrial
   Glutaconate [mitochondria] → Glutaconate [cytosol]

314. Transport of 3-Hydroxy-Isovalerate, Mitochondrial
   3-Hydroxyisovaleric Acid [mitochondria] → 3-Hydroxyisovaleric Acid [cytosol]

315. Transport of 7Z, 10Z-Hexadecadienoic Acid into Cytosol
   H+ [cytosol] + 7Z,10Z-Hexadecadienoic Acid [mitochondria] → H+ [mitochondria] + 7Z,10Z-Hexadecadienoic Acid [cytosol]
   Genes: UCP1

316. Transport of Trans-Delta-2-Heptadecanoic Acid, Mitochondrial
   H+ [cytosol] + Trans-Delta-2-Heptadecanoic Acid [mitochondria] → H+ [mitochondria] + Trans-Delta-2-Heptadecanoic Acid [cytosol]
   Genes: UCP1

317. Transport of 5, 8, 11, 14, 17-Eicosapentenoic Acid, Mitochondrial
   5,8,11,14,17-Eicosapentenoic Acid [mitochondria] + H+ [cytosol] → 5,8,11,14,17-Eicosapentenoic Acid [cytosol] + H+ [mitochondria]
   Genes: UCP1

318. HMR 1752
   TetraHCA [mitochondria] → TetraHCA [cytosol]

319. HMR 1764
   27-Hydroxycholesterol [cytosol] ⇌ 27-Hydroxycholesterol [mitochondria]

320. Fatty Acid Intracellular Transport, Mitochondrial
   Tetracosatetraenoyl coenzyme A [cytosol] ⇌ Tetracosatetraenoyl coenzyme A [mitochondria]

321. Fatty Acid Intracellular Transport, Mitochondrial
   Tetracosapentaenoyl coenzyme A, n-6 [cytosol] ⇌ Tetracosapentaenoyl coenzyme A, n-6 [mitochondria]

322. HMR 0962
   5-Hydroperoxy-6-trans-8,11,14-cis-eicosatetraenoate [cytosol] ⇌ 5-Hydroperoxy-6-trans-8,11,14-cis-eicosatetraenoate [mitochondria]

323. HMR 1243
   20-COOH-10,11-dihydro-LTB4 [cytosol] ⇌ 20-COOH-10,11-dihydro-LTB4 [mitochondria]

324. Cholate Coenzyme A Ligase
   3alpha,7alpha,12alpha-Trihydroxy-5beta-cholestanoate [cytosol] ⇌ 3alpha,7alpha,12alpha-Trihydroxy-5beta-cholestanoate [mitochondria]
   Genes: SLC27A5 or SLC27A2

325. HMR 2127
   1-alpha,25-Dihydroxyvitamin D3 [cytosol] ⇌ 1-alpha,25-Dihydroxyvitamin D3 [mitochondria]

326. HMR 7757
   H+ [cytosol] + Succinyl-CoA [cytosol] ⇌ H+ [mitochondria] + Succinyl-CoA [mitochondria]
   Genes: DBI

327. HMR 7758
   Choloyl-CoA(4-) [cytosol] + H+ [cytosol] ⇌ Choloyl-CoA(4-) [mitochondria] + H+ [mitochondria]
   Genes: DBI

328. HMR 8505
   L-Lactaldehyde [cytosol] ⇌ L-Lactaldehyde [mitochondria]

329. HMR 8510
   (R)-S-Lactoylglutathione [cytosol] ⇌ (R)-S-Lactoylglutathione [mitochondria]

330. Indole 3 acetaldehyde mitochondrial transport via diffusion
   Indole 3 acetaldehyde [cytosol] ⇌ Indole 3 acetaldehyde [mitochondria]
   MetaNetX MNXR100791

331. Iron  II  uptake  mitochondrial
   Fe2+ [cytosol] → Fe2+ [mitochondria]
   Genes: SLC25A37 or SLC25A28
   Rhea 28488, 28487; MetaNetX MNXR99505

332. HMR 8776
   Hydroxypyruvate [cytosol] ⇌ Hydroxypyruvate [mitochondria]

333. HMR 9019
   CDP [cytosol] → CDP [mitochondria]

334. HMR 9174
   Itaconate [cytosol] ⇌ Itaconate [mitochondria]

335. DCMPtm
   DCMP [mitochondria] ⇌ DCMP [cytosol]

336. Htmi
   H+ [inner mitochondrial compartment] → H+ [mitochondria]
   Genes: SLC25A14 or UCP3 or UCP3 or UCP2 or SLC25A14 or UCP1 or SLC25A27

337. 1A25HVITD2tm
   1-alpha,25-Dihydroxyvitamin D2 [mitochondria] ⇌ 1-alpha,25-Dihydroxyvitamin D2 [cytosol]

338. Iron (II) transport
   Fe2+ [cytosol] + H+ [cytosol] → Fe2+ [mitochondria] + H+ [mitochondria]
   Rhea 29579, 29582; MetaNetX MNXR99501

339. Glyoxylate transport, mitochondrial
   Glyoxylate [cytosol] ⇌ Glyoxylate [mitochondria]
   Rhea 29726, 29724; MetaNetX MNXR100306

340. Glycine betaine transport via diffusion (mitochondria to cytosol)
   Glycine betaine [mitochondria] ⇌ Glycine betaine [cytosol]
   Rhea 28945, 28944; MetaNetX MNXR100317

341. Glycerol 3 phosphate shuttle
   Glycerol 3-phosphate [cytosol] → Glycerol 3-phosphate [mitochondria]
   Rhea 34969, 34967; MetaNetX MNXR100308

342. Glycerol transport
   Glycerol [cytosol] ⇌ Glycerol [mitochondria]
   Rhea 29676, 29678; MetaNetX MNXR100343

343. H2O transport  mitochondrial
   H2O [cytosol] ⇌ H2O [mitochondria]
   Genes: AQP8
   Rhea 29668, 29669; MetaNetX MNXR98641

344. Leucine mitochondrial transport
   L-Leucine [cytosol] ⇌ L-Leucine [mitochondria]
   MetaNetX MNXR101057

345. L lactate transport  mitochondrial
   H+ [cytosol] + L-Lactate [cytosol] → H+ [mitochondria] + L-Lactate [mitochondria]
   Genes: SLC16A1
   Rhea 29418, 29415; MetaNetX MNXR101277

346. N-acetyl-L-aspartate transport (mitochondria to cytosol)
   N-Acetyl-L-aspartate [mitochondria] → N-Acetyl-L-aspartate [cytosol]
   MetaNetX MNXR138648

347. O2 transport  diffusion
   O2 [cytosol] ⇌ O2 [mitochondria]
   MetaNetX MNXR102090

348. Phosphatidylethanolamine scramblase
   Phosphatidylethanolamine (homo sapiens) [cytosol] ⇌ Phosphatidylethanolamine (homo sapiens) [mitochondria]
   MetaNetX MNXR102505

349. Phosphatidylethanolamine flippase
   ATP [cytosol] + H2O [cytosol] + Phosphatidylethanolamine (homo sapiens) [cytosol] → ADP [cytosol] + H+ [cytosol] + Phosphatidylethanolamine (homo sapiens) [mitochondria] + Phosphate [cytosol]
   Genes: ATP8A1 or ATP10A
   MetaNetX MNXR102479

350. Propanoate transport, mitochondria
   Propionate (n-C3:0) [cytosol] → Propionate (n-C3:0) [mitochondria]
   MetaNetX MNXR103094

351. Pregnenolone intracellular transport
   Prgnlone c [cytosol] ⇌ Prgnlone c [mitochondria]
   MetaNetX MNXR103167

352. Pyruvate mitochondrial transport via proton symport
   H+ [cytosol] + Pyruvate [cytosol] → H+ [mitochondria] + Pyruvate [mitochondria]
   Genes: SLC16A1
   MetaNetX MNXR103385

353. Sarcosine transport (mitochondrial)
   Sarcosine [cytosol] → Sarcosine [mitochondria]
   MetaNetX MNXR104273

354. Thiamine diphosphate transport in via anion antiport, mitochondria
   2 H2O [mitochondria] + Thiamine diphosphate [cytosol] → 2 H2O [cytosol] + Thiamine diphosphate [mitochondria]
   MetaNetX MNXR104824

355. Valine reversible mitochondrial transport
   L-Valine [cytosol] ⇌ L-Valine [mitochondria]
   Rhea 29706, 29703; MetaNetX MNXR105190

356. NH3 mitochondrial transport
   Ammonium [cytosol] ⇌ Ammonium [mitochondria]
   Rhea 28749, 28748; MetaNetX MNXR101950

357. Facilitated diffusion
   DGMP [mitochondria] → DGMP [cytosol]
   MetaNetX MNXR97322

358. Facilitated diffusion
   Pantetheine [mitochondria] ⇌ Pantetheine [cytosol]
   MetaNetX MNXR105410

359. Postulated transport reaction
   3alpha,7alpha,26-Trihydroxy-5beta-cholestane [mitochondria] ⇌ 3alpha,7alpha,26-Trihydroxy-5beta-cholestane [cytosol]
   MetaNetX MNXR105426

360. Vesicular transport
   L-Tyrosine [cytosol] → L-Tyrosine [mitochondria]
   MetaNetX MNXR105002

361. Biosynthesis of Steroids Enzyme Catalyzed
   4Alpha-Methylzymosterol + 2 H2O → CO2 + 6 H+ + Zymosterol  (endoplasmic reticulum)

362. Methionine transport, mitochondria
   L-Methionine [cytosol] → L-Methionine [mitochondria]
   MetaNetX MNXR101493

363. Transport reaction
   L-Threonine [cytosol] → L-Threonine [mitochondria]
   Rhea 35022, 35020; MetaNetX MNXR104852

364. Transport of N-Acetyl-Tyrosine into Cytosol
   N-Acetyl-Tyrosine [mitochondria] → N-Acetyl-Tyrosine [cytosol]

365. Transport of 3-Methoxy-Tyrosine into Mitochondrial
   3-O-methyldopa [cytosol] → 3-O-methyldopa [mitochondria]

366. Transport of Acetyl-Vanilalanine
   N-Acetylvanilalanine [mitochondria] → N-Acetylvanilalanine [cytosol]

367. Transport of 2-Methyl-3-Hydroxy-Butyrate, Mitochondrial
   2-Methyl-3-Hydroxy-Butyrate [mitochondria] → 2-Methyl-3-Hydroxy-Butyrate [cytosol]

368. Indole 3 acetate mitochondrial transport via diffusion
   Indole 3 acetate [cytosol] ⇌ Indole 3 acetate [mitochondria]
   MetaNetX MNXR100833

369. Aspartate-glutamate mitochondrial shuttle
   L-Aspartate [mitochondria] + L-Glutamate [cytosol] + H+ [cytosol] → L-Aspartate [cytosol] + L-Glutamate [mitochondria] + H+ [mitochondria]
   Genes: SLC25A12 or SLC25A13
   MetaNetX MNXR96084

370. Cysteinesulfinate-aspartate mitochondrial shuttle
   3-Sulfino-L-alanine [mitochondria] + L-Aspartate [cytosol] ⇌ 3-Sulfino-L-alanine [cytosol] + L-Aspartate [mitochondria]
   Genes: SLC25A13 or SLC25A12
   MetaNetX MNXR94977

371. Amino acid transporter (glu-L), mitochondrial
   L-Glutamate [cytosol] + H+ [cytosol] ⇌ L-Glutamate [mitochondria] + H+ [mitochondria]
   Genes: SLC25A18 or SLC25A12 or SLC25A22 or SLC25A13
   MetaNetX MNXR100300

372. Facilitated diffusion
   L-Glutamate [mitochondria] + L-Proline [cytosol] → L-Glutamate [cytosol] + L-Proline [mitochondria]
   MetaNetX MNXR105403

373. HMR 3864
   3-Sulfino-L-alanine [mitochondria] + L-Glutamate [cytosol] + H+ [cytosol] → 3-Sulfino-L-alanine [cytosol] + L-Glutamate [mitochondria] + H+ [mitochondria]
   Genes: SLC25A13 or SLC25A12

374. Citrulline transport via diffusion, mitochondria
   L-Citrulline [mitochondria] ⇌ L-Citrulline [cytosol]
   Genes: SLC25A2 or SLC25A15
   MetaNetX MNXR96735

375. Ornithine mitochondrial transport exchange with citruline
   L-Citrulline [cytosol] + H+ [cytosol] + Ornithine [mitochondria] ⇌ L-Citrulline [mitochondria] + H+ [mitochondria] + Ornithine [cytosol]
   Genes: SLC25A15 or SLC25A2
   MetaNetX MNXR102226

376. Mitochondrial Carrier (MC) TCDB:2.A.29.19.1
   L-Arginine [cytosol] + L-Citrulline [mitochondria] + H+ [cytosol] → L-Arginine [mitochondria] + L-Citrulline [cytosol] + H+ [mitochondria]
   Genes: SLC25A2
   MetaNetX MNXR106290

377. Mitochondrial Carrier (MC) TCDB:2.A.29.19.1
   L-Arginine [mitochondria] + H+ [cytosol] + L-Lysine [cytosol] → L-Arginine [cytosol] + H+ [mitochondria] + L-Lysine [mitochondria]
   Genes: SLC25A2
   MetaNetX MNXR106279

378. Mitochondrial Carrier (MC) TCDB:2.A.29.19.1
   L-Arginine [cytosol] + H+ [cytosol] + Ornithine [mitochondria] → L-Arginine [mitochondria] + H+ [mitochondria] + Ornithine [cytosol]
   Genes: SLC25A2
   MetaNetX MNXR106283

379. Mitochondrial Carrier (MC) TCDB:2.A.29.19.1
   L-Arginine [mitochondria] + H+ [cytosol] + Ornithine [cytosol] → L-Arginine [cytosol] + H+ [mitochondria] + Ornithine [mitochondria]
   Genes: SLC25A2
   MetaNetX MNXR106280

380. Mitochondrial Carrier (MC) TCDB:2.A.29.19.1
   L-Arginine [cytosol] + H+ [cytosol] + L-Histidine [mitochondria] → L-Arginine [mitochondria] + H+ [mitochondria] + L-Histidine [cytosol]
   Genes: SLC25A2
   MetaNetX MNXR106286

381. Arginine mitochondrial transport via ornithine carrier
   L-Arginine [cytosol] + H+ [mitochondria] ⇌ L-Arginine [mitochondria] + H+ [cytosol]
   Genes: SLC25A2 or SLC25A15
   MetaNetX MNXR95954

382. Mitochondrial Carrier (MC) TCDB:2.A.29.19.1
   L-Arginine [mitochondria] + H+ [cytosol] + L-Histidine [cytosol] → L-Arginine [cytosol] + H+ [mitochondria] + L-Histidine [mitochondria]
   Genes: SLC25A2
   MetaNetX MNXR100651

383. Mitochondrial Carrier (MC) TCDB:2.A.29.19.1
   L-Arginine [cytosol] + H+ [cytosol] + L-Lysine [mitochondria] → L-Arginine [mitochondria] + H+ [mitochondria] + L-Lysine [cytosol]
   Genes: SLC25A2
   MetaNetX MNXR106275

384. Mitochondrial Carrier (MC) TCDB:2.A.29.19.1
   L-Arginine [mitochondria] + L-Citrulline [cytosol] + H+ [cytosol] → L-Arginine [cytosol] + L-Citrulline [mitochondria] + H+ [mitochondria]
   Genes: SLC25A2
   MetaNetX MNXR106281

385. Mitochondrial Carrier (Mc) Tcdb:2.A.29.19.1
   L-Citrulline [mitochondria] + H+ [cytosol] + Ornithine [cytosol] → L-Citrulline [cytosol] + H+ [mitochondria] + Ornithine [mitochondria]
   Genes: SLC25A2

386. Mitochondrial Carrier (MC) TCDB:2.A.29.19.1
   L-Citrulline [cytosol] + H+ [cytosol] + L-Histidine [mitochondria] → L-Citrulline [mitochondria] + H+ [mitochondria] + L-Histidine [cytosol]
   Genes: SLC25A2
   MetaNetX MNXR106288

387. Mitochondrial Carrier (MC) TCDB:2.A.29.19.1
   L-Citrulline [mitochondria] + H+ [cytosol] + L-Lysine [cytosol] → L-Citrulline [cytosol] + H+ [mitochondria] + L-Lysine [mitochondria]
   Genes: SLC25A2
   MetaNetX MNXR106289

388. Mitochondrial Carrier (MC) TCDB:2.A.29.19.1
   L-Citrulline [cytosol] + H+ [cytosol] + L-Lysine [mitochondria] → L-Citrulline [mitochondria] + H+ [mitochondria] + L-Lysine [cytosol]
   Genes: SLC25A2
   MetaNetX MNXR106278

389. Mitochondrial Carrier (MC) TCDB:2.A.29.19.1
   L-Citrulline [mitochondria] + H+ [cytosol] + L-Histidine [cytosol] → L-Citrulline [cytosol] + H+ [mitochondria] + L-Histidine [mitochondria]
   Genes: SLC25A2
   MetaNetX MNXR106291

390. Mitochondrial Carrier (MC) TCDB:2.A.29.19.1
   H+ [cytosol] + L-Histidine [mitochondria] + Ornithine [cytosol] → H+ [mitochondria] + L-Histidine [cytosol] + Ornithine [mitochondria]
   Genes: SLC25A2
   MetaNetX MNXR106287

391. Mitochondrial Carrier (MC) TCDB:2.A.29.19.1
   H+ [cytosol] + L-Histidine [cytosol] + Ornithine [mitochondria] → H+ [mitochondria] + L-Histidine [mitochondria] + Ornithine [cytosol]
   Genes: SLC25A2
   MetaNetX MNXR106284

392. Mitochondrial Carrier (MC) TCDB:2.A.29.19.1
   H+ [cytosol] + L-Histidine [mitochondria] + L-Lysine [cytosol] → H+ [mitochondria] + L-Histidine [cytosol] + L-Lysine [mitochondria]
   Genes: SLC25A2
   MetaNetX MNXR106285

393. Mitochondrial Carrier (MC) TCDB:2.A.29.19.1
   H+ [cytosol] + L-Histidine [cytosol] + L-Lysine [mitochondria] → H+ [mitochondria] + L-Histidine [mitochondria] + L-Lysine [cytosol]
   Genes: SLC25A2
   MetaNetX MNXR106277

394. Mitochondrial Carrier (MC) TCDB:2.A.29.19.1
   H+ [cytosol] + L-Histidine [mitochondria] → H+ [mitochondria] + L-Histidine [cytosol]
   Genes: SLC25A2
   MetaNetX MNXR100647

395. Histidine mitochondrial transport via proton symport
   H+ [mitochondria] + L-Histidine [mitochondria] ⇌ H+ [cytosol] + L-Histidine [cytosol]
   Genes: SLC25A2
   Rhea 37049, 37050; MetaNetX MNXR100645

396. Lysine mitochondrial transport via ornithine carrier
   H+ [mitochondria] + L-Lysine [cytosol] ⇌ H+ [cytosol] + L-Lysine [mitochondria]
   Genes: SLC25A2 or SLC25A15
   MetaNetX MNXR101267

397. Mitochondrial Carrier (MC) TCDB:2.A.29.19.1
   H+ [cytosol] + L-Lysine [mitochondria] + Ornithine [cytosol] → H+ [mitochondria] + L-Lysine [cytosol] + Ornithine [mitochondria]
   Genes: SLC25A2
   MetaNetX MNXR106276

398. Mitochondrial Carrier (MC) TCDB:2.A.29.19.1
   H+ [cytosol] + L-Lysine [cytosol] + Ornithine [mitochondria] → H+ [mitochondria] + L-Lysine [mitochondria] + Ornithine [cytosol]
   Genes: SLC25A2
   MetaNetX MNXR106282

399. Ornithine mitochondrial transport via proton antiport
   H+ [cytosol] + Ornithine [mitochondria] ⇌ H+ [mitochondria] + Ornithine [cytosol]
   Genes: SLC25A2 or SLC25A15
   MetaNetX MNXR102225

400. DADP transport via dCDP antiport
   DADP [cytosol] + DCDP [mitochondria] → DADP [mitochondria] + DCDP [cytosol]
   Genes: SLC25A19
   MetaNetX MNXR97628

401. DUDP transport via dADP antiport
   DADP [mitochondria] + DUDP [cytosol] → DADP [cytosol] + DUDP [mitochondria]
   Genes: SLC25A19
   MetaNetX MNXR97634

402. DADP transport via dGDP antiport
   DADP [cytosol] + DGDP [mitochondria] → DADP [mitochondria] + DGDP [cytosol]
   Genes: SLC25A19
   MetaNetX MNXR97629

403. DUTP transport via dADP antiport
   DADP [mitochondria] + DUTP [cytosol] → DADP [cytosol] + DUTP [mitochondria]
   Genes: SLC25A19
   MetaNetX MNXR97653

404. DADP transport via ATP antiport
   ATP [mitochondria] + DADP [cytosol] → ATP [cytosol] + DADP [mitochondria]
   Genes: SLC25A19
   MetaNetX MNXR97631

405. DTTP transport via dADP antiport
   DADP [mitochondria] + DTTP [cytosol] → DADP [cytosol] + DTTP [mitochondria]
   Genes: SLC25A19
   MetaNetX MNXR97662

406. DADP transport via ADP antiport
   ADP [mitochondria] + DADP [cytosol] → ADP [cytosol] + DADP [mitochondria]
   Genes: SLC25A19
   MetaNetX MNXR97630

407. DGTP transport via dADP antiport
   DADP [mitochondria] + DGTP [cytosol] → DADP [cytosol] + DGTP [mitochondria]
   Genes: SLC25A19
   MetaNetX MNXR97672

408. DTDP transport via dADP antiport
   DADP [mitochondria] + DTDP [cytosol] → DADP [cytosol] + DTDP [mitochondria]
   Genes: SLC25A19
   MetaNetX MNXR97642

409. DUDP transport via dTDP antiport
   DTDP [mitochondria] + DUDP [cytosol] → DTDP [cytosol] + DUDP [mitochondria]
   Genes: SLC25A19
   MetaNetX MNXR97632

410. DTDP transport via ATP antiport
   ATP [mitochondria] + DTDP [cytosol] → ATP [cytosol] + DTDP [mitochondria]
   Genes: SLC25A19
   MetaNetX MNXR97639

411. DUTP transport via dTDP antiport
   DTDP [mitochondria] + DUTP [cytosol] → DTDP [cytosol] + DUTP [mitochondria]
   Genes: SLC25A19
   MetaNetX MNXR97649

412. DTDP transport via ADP antiport
   ADP [mitochondria] + DTDP [cytosol] → ADP [cytosol] + DTDP [mitochondria]
   Genes: SLC25A19
   MetaNetX MNXR97640

413. DATP transport via dTDP antiport
   DATP [cytosol] + DTDP [mitochondria] → DATP [mitochondria] + DTDP [cytosol]
   Genes: SLC25A19
   MetaNetX MNXR97673

414. DTDP transport via dCDP antiport
   DCDP [mitochondria] + DTDP [cytosol] → DCDP [cytosol] + DTDP [mitochondria]
   Genes: SLC25A19
   MetaNetX MNXR97643

415. DCDP transport via dGDP antiport
   DCDP [cytosol] + DGDP [mitochondria] → DCDP [mitochondria] + DGDP [cytosol]
   Genes: SLC25A19
   MetaNetX MNXR97644

416. DUDP transport via dCDP antiport
   DCDP [mitochondria] + DUDP [cytosol] → DCDP [cytosol] + DUDP [mitochondria]
   Genes: SLC25A19
   MetaNetX MNXR97635

417. DCDP transport via ADP antiport
   ADP [mitochondria] + DCDP [cytosol] → ADP [cytosol] + DCDP [mitochondria]
   Genes: SLC25A19
   MetaNetX MNXR97646

418. DTTP transport via dCDP antiport
   DCDP [mitochondria] + DTTP [cytosol] → DCDP [cytosol] + DTTP [mitochondria]
   Genes: SLC25A19
   MetaNetX MNXR97664

419. DCDP transport via ATP antiport
   ATP [mitochondria] + DCDP [cytosol] → ATP [cytosol] + DCDP [mitochondria]
   Genes: SLC25A19
   MetaNetX MNXR97647

420. DGTP transport via dCDP antiport
   DCDP [mitochondria] + DGTP [cytosol] → DCDP [cytosol] + DGTP [mitochondria]
   Genes: SLC25A19
   MetaNetX MNXR97676

421. DATP transport via dCDP antiport
   DATP [cytosol] + DCDP [mitochondria] → DATP [mitochondria] + DCDP [cytosol]
   Genes: SLC25A19
   MetaNetX MNXR97652

422. DUTP transport via dCDP antiport
   DCDP [mitochondria] + DUTP [cytosol] → DCDP [cytosol] + DUTP [mitochondria]
   Genes: SLC25A19
   MetaNetX MNXR97654

423. Deoxynucleotide carrier (dctp), mitochondrial
   DCDP [mitochondria] + DCTP [cytosol] → DCDP [cytosol] + DCTP [mitochondria]
   Genes: SLC25A19
   MetaNetX MNXR97204

424. DUTP transport via dUDP antiport
   DUDP [mitochondria] + DUTP [cytosol] → DUDP [cytosol] + DUTP [mitochondria]
   Genes: SLC25A19
   MetaNetX MNXR97650

425. DUDP transport via dGDP antiport
   DGDP [mitochondria] + DUDP [cytosol] → DGDP [cytosol] + DUDP [mitochondria]
   Genes: SLC25A19
   MetaNetX MNXR97633

426. DGDP transport via ATP antiport
   ATP [mitochondria] + DGDP [cytosol] → ATP [cytosol] + DGDP [mitochondria]
   Genes: SLC25A19
   MetaNetX MNXR97648

427. DUTP transport via dGDP antiport
   DGDP [mitochondria] + DUTP [cytosol] → DGDP [cytosol] + DUTP [mitochondria]
   Genes: SLC25A19
   MetaNetX MNXR97651

428. Mitochondrial Carrier (MC) TCDB:2.A.29.16.1
   ADP [mitochondria] + DGDP [cytosol] → ADP [cytosol] + DGDP [mitochondria]
   Genes: SLC25A19
   MetaNetX MNXR106294

429. DGTP transport via dGDP antiport
   DGDP [mitochondria] + DGTP [cytosol] → DGDP [cytosol] + DGTP [mitochondria]
   Genes: SLC25A19
   MetaNetX MNXR97327

430. DATP transport via dGDP antiport
   DATP [cytosol] + DGDP [mitochondria] → DATP [mitochondria] + DGDP [cytosol]
   Genes: SLC25A19
   MetaNetX MNXR97677

431. DTDP transport via dGTP antiport
   DGDP [mitochondria] + DTDP [cytosol] → DGDP [cytosol] + DTDP [mitochondria]
   Genes: SLC25A19
   MetaNetX MNXR97641

432. DGTP transport via dTDP antiport
   DGTP [cytosol] + DTDP [mitochondria] → DGTP [mitochondria] + DTDP [cytosol]
   Genes: SLC25A19
   MetaNetX MNXR97675

433. Deoxynucleotide carrier (dttp), mitochondrial
   DTDP [mitochondria] + DTTP [cytosol] → DTDP [cytosol] + DTTP [mitochondria]
   Genes: SLC25A19
   MetaNetX MNXR97660

434. DTTP transport via dGDP antiport
   DGDP [mitochondria] + DTTP [cytosol] → DGDP [cytosol] + DTTP [mitochondria]
   Genes: SLC25A19
   MetaNetX MNXR97661

435. DCTP transport via dGDP antiport
   DCTP [cytosol] + DGDP [mitochondria] → DCTP [mitochondria] + DGDP [cytosol]
   Genes: SLC25A19
   MetaNetX MNXR97666

436. DCTP transport via dUDP antiport
   DCTP [cytosol] + DUDP [mitochondria] → DCTP [mitochondria] + DUDP [cytosol]
   Genes: SLC25A19
   MetaNetX MNXR97665

437. DUDP transport via ADP antiport
   ADP [mitochondria] + DUDP [cytosol] → ADP [cytosol] + DUDP [mitochondria]
   Genes: SLC25A19
   MetaNetX MNXR97636

438. DGTP transport via dUDP antiport
   DGTP [cytosol] + DUDP [mitochondria] → DGTP [mitochondria] + DUDP [cytosol]
   Genes: SLC25A19
   MetaNetX MNXR97674

439. DUDP transport via ATP antiport
   ATP [mitochondria] + DUDP [cytosol] → ATP [cytosol] + DUDP [mitochondria]
   Genes: SLC25A19
   MetaNetX MNXR97637

440. DTTP transport via dUDP antiport
   DTTP [cytosol] + DUDP [mitochondria] → DTTP [mitochondria] + DUDP [cytosol]
   Genes: SLC25A19
   MetaNetX MNXR97659

441. DATP transport via dUDP antiport
   DATP [cytosol] + DUDP [mitochondria] → DATP [mitochondria] + DUDP [cytosol]
   Genes: SLC25A19
   MetaNetX MNXR97663

442. DCTP transport via dADP antiport
   DADP [mitochondria] + DCTP [cytosol] → DADP [cytosol] + DCTP [mitochondria]
   Genes: SLC25A19
   MetaNetX MNXR97667

443. Deoxynucleotide carrier (datp), mitochondrial
   DADP [mitochondria] + DATP [cytosol] → DADP [cytosol] + DATP [mitochondria]
   Genes: SLC25A19
   MetaNetX MNXR97175

444. TCDB:2.A.1.13.5 TCDB:2.A.1.13.1
   2-Oxobutanoate [cytosol] + H+ [cytosol] → 2-Oxobutanoate [mitochondria] + H+ [mitochondria]
   Genes: SLC16A7 or SLC16A1
   MetaNetX MNXR94813

445. TCDB:2.A.1.13.5 TCDB:2.A.1.13.1
   2-Oxobutanoate [mitochondria] + H+ [cytosol] → 2-Oxobutanoate [cytosol] + H+ [mitochondria]
   Genes: SLC16A7 or SLC16A1
   MetaNetX MNXR105472

Subsystem: Transport, Mitochondrial